eciML1515_PRESTO (HanhanXioyoge/ECOMAP): Transport, Outer Membrane
Organism: Escherichia coli str. K-12 substr. MG1655
46 reactions and 21 genes.
The model file names no subsystems; reactions are grouped by the subsystem or pathway that their identifiers have in BiGG, VMH, KEGG or MetaCyc, so a group may be only a fragment of its pathway.

- 1,4-alpha-D-glucan [extracellular space] -> 1,4-alpha-D-glucan [periplasm]. 1,4-alpha-D-glucan transport via diffusion (extracellular to periplasm) irreversible (EC 2.4.1.161), encoded by lamB.
- 2 Deoxy D glucose [extracellular space] <-> 2 Deoxy D glucose [periplasm]. 2-Deoxy-D-glucose transport via diffusion (extracellular), encoded by ompN or phoE or ompC or ompF.
- 4-aminobenzoyl-glutamate [extracellular space] <-> 4-aminobenzoyl-glutamate [periplasm]. P-aminobenzoyl glutamate transport via diffusion (extracellular to periplasm), encoded by phoE or ompN or ompC or ompF.
- N-Acetylneuraminate [extracellular space] <-> N-Acetylneuraminate [periplasm]. N-acetylneuraminate transport via diffusion (extracellular to periplasm), encoded by nanC or ompF or ompC.
- Adenosine [extracellular space] <-> Adenosine [periplasm]. Adenosine transport via diffusion (extracellular to periplasm), encoded by tsx.
- Adenosylcobalamin [extracellular space] + H+ [periplasm] + 0.278782 prot_P02929 [cytosol] + 0.165887 prot_P0ABV2 [cytosol] + 1.12338 prot_P0ABU7 [cytosol] + 0.730844 prot_P06129 [cytosol] -> Adenosylcobalamin [periplasm] + H+ [cytosol]. Adenosylcobalimin transport via ton system (extermal), encoded by (tonB and exbD and exbB) and btuB.
- Aerobactin minus Fe3 [periplasm] + H+ [periplasm] -> Aerobactin minus Fe3 [extracellular space] + H+ [cytosol]. Aerobactin secretion (to extracellular), no gene assigned.
- Aerobactin [extracellular space] + H+ [periplasm] -> Aerobactin [periplasm] + H+ [cytosol]. Aerobactin transport via ton system (extracellular), no gene assigned.
- Cobinamide [extracellular space] + H+ [periplasm] + 0.278782 prot_P02929 [cytosol] + 0.165887 prot_P0ABV2 [cytosol] + 1.12338 prot_P0ABU7 [cytosol] + 0.730844 prot_P06129 [cytosol] -> Cobinamide [periplasm] + H+ [cytosol]. Cobinamide transport via ton system (extermal), encoded by (tonB and exbD and exbB) and btuB.
- Cob(I)alamin [extracellular space] + H+ [periplasm] + 0.278782 prot_P02929 [cytosol] + 0.165887 prot_P0ABV2 [cytosol] + 1.12338 prot_P0ABU7 [cytosol] + 0.730844 prot_P06129 [cytosol] -> Cob(I)alamin [periplasm] + H+ [cytosol]. Cob(1)alamin transport via ton system (extermal), encoded by (tonB and exbD and exbB) and btuB.
- Methane [extracellular space] <-> Methane [periplasm]. Methane Transport(extracellular via diffusion), no gene assigned.
- Coprogen [extracellular space] + H+ [periplasm] + 0.867874 prot_P16869 [cytosol] + 0.278782 prot_P02929 [cytosol] + 0.49766 prot_P0ABV2 [cytosol] + 1.68506 prot_P0ABU7 [cytosol] -> Coprogen [periplasm] + H+ [cytosol]. Coprogen transport via ton system (extracellular), encoded by fhuE and (tonB and exbD and exbB).
- Cesium ion [extracellular space] <-> Cesium ion [periplasm]. Cesium transport via diffusion, encoded by ompF or ompC or phoE or ompN.
- Cu+ [cytosol] + H+ [extracellular space] + 0.537073 prot_P77211 [cytosol] + 0.130887 prot_P77214 [cytosol] + 0.473344 prot_P77239 [cytosol] + 1.2255 prot_P38054 [cytosol] -> Cu+ [extracellular space] + H+ [cytosol]. Copper transport out via proton antiport, encoded by cusC and cusB and cusF and cusA.
- Deoxyadenosine [extracellular space] <-> Deoxyadenosine [periplasm]. Deoxyadenosine transport via diffusion (extracellular to periplasm), encoded by tsx.
- Deoxycytidine [extracellular space] <-> Deoxycytidine [periplasm]. Deoxycytidine transport via diffusion (extracellular to periplasm), encoded by tsx.
- Dodecanoate (n-C12:0) [extracellular space] -> Dodecanoate (n-C12:0) [periplasm]. Fatty acid (dodecanoate) transport via facilitated irreversible diffusion (extracellular to periplasm), encoded by fadL.
- 2,3-Dihydroxypropane-1-sulfonate [extracellular space] <-> 2,3-Dihydroxypropane-1-sulfonate [periplasm]. 2,3-dihydroxypropane 1-sulfonate transport via diffusion, encoded by ompL.
- Deoxyuridine [extracellular space] <-> Deoxyuridine [periplasm]. Deoxyuridine transport via diffusion (extracellular to periplasm), encoded by tsx.
- Fe(III)dicitrate [extracellular space] + H+ [periplasm] + 0.278782 prot_P02929 [cytosol] + 0.49766 prot_P0ABV2 [cytosol] + 1.68506 prot_P0ABU7 [cytosol] + 0.91156 prot_P13036 [cytosol] -> Fe(III)dicitrate [periplasm] + H+ [cytosol]. Ferric-dicitrate transport via ton system (extracellular), encoded by (tonB and exbD and exbB) and fecA.
- Fe(III)hydroxamate [extracellular space] + H+ [periplasm] + 0.878013 prot_P06971 [cytosol] + 0.278782 prot_P02929 [cytosol] + 0.49766 prot_P0ABV2 [cytosol] + 1.68506 prot_P0ABU7 [cytosol] -> Fe(III)hydroxamate [periplasm] + H+ [cytosol]. Fe(III)hydroxamine transport via ton system (extracellular), encoded by (tonB and exbD and exbB) and fhuA.
- Ferrichrome [extracellular space] + H+ [periplasm] + 0.878013 prot_P06971 [cytosol] + 0.278782 prot_P02929 [cytosol] + 0.49766 prot_P0ABV2 [cytosol] + 1.68506 prot_P0ABU7 [cytosol] -> Ferrichrome [periplasm] + H+ [cytosol]. Ferrichrome transport via ton system (extracellular), encoded by (tonB and exbD and exbB) and fhuA.
- Fe-enterobactin [extracellular space] + H+ [periplasm] + 0.877212 prot_P05825 [cytosol] + 0.278782 prot_P02929 [cytosol] + 0.49766 prot_P0ABV2 [cytosol] + 1.68506 prot_P0ABU7 [cytosol] -> Fe-enterobactin [periplasm] + H+ [cytosol]. Fe-enterobactin transport via ton system (extracellular), encoded by fepA and (tonB and exbD and exbB).
- Generic ferrioxamine-Fe-III [extracellular space] + H+ [periplasm] + 0.878013 prot_P06971 [cytosol] + 0.278782 prot_P02929 [cytosol] + 0.49766 prot_P0ABV2 [cytosol] + 1.68506 prot_P0ABU7 [cytosol] -> Generic ferrioxamine-Fe-III [periplasm] + H+ [cytosol]. Ferroxamine transport via ton system (extracellular), encoded by fhuA and (tonB and exbD and exbB).
- D-Glucose [extracellular space] <-> D-Glucose [periplasm]. Glucose transport via diffusion (extracellular to periplasm), encoded by phoE or ompF or ompN or ompC.
- Guanine [extracellular space] <-> Guanine [periplasm]. Guanine transport via diffusion (extracellular to periplasm), encoded by tsx.
- Hexadecanoate (n-C16:0) [extracellular space] -> Hexadecanoate (n-C16:0) [periplasm]. Hexadecanoate transport via facilitated irreversible diffusion (extracellular to periplasm), encoded by fadL.
- Hexadecenoate (n-C16:1) [extracellular space] -> Hexadecenoate (n-C16:1) [periplasm]. Hexadecenoate transport via facilitated irreversible diffusion (extracellular to periplasm), encoded by fadL.
- Inosine [extracellular space] <-> Inosine [periplasm]. Inosine transport via diffusion (extracellular to periplasm), encoded by tsx.
- Maltohexaose [extracellular space] -> Maltohexaose [periplasm]. Maltohexaose transport via diffusion (extracellular to periplasm) irreversible, encoded by lamB.
- Maltopentaose [extracellular space] -> Maltopentaose [periplasm]. MaltopentaoseMaltotriose transport via diffusion (extracellular to periplasm) irreversible, encoded by lamB.
- Maltotriose [extracellular space] -> Maltotriose [periplasm]. Maltotriose transport via diffusion (extracellular to periplasm) irreversible, encoded by lamB.
- Maltotetraose [extracellular space] -> Maltotetraose [periplasm]. MaltotetraoseMaltotriose transport via diffusion (extracellular to periplasm) irreversible, encoded by lamB.
- Maltose [extracellular space] -> Maltose [periplasm]. MaltoseMaltotriose transport via diffusion (extracellular to periplasm) irreversible, encoded by lamB.
- Methylphosphonic acid [extracellular space] <-> Methylphosphonic acid [periplasm]. Methylphosphonic acid transport via diffusion (extracellular to periplasm), encoded by ompF or phoE or ompC or ompN.
- 1-O-methyl-Beta-D-glucuronate [extracellular space] <-> 1-O-methyl-Beta-D-glucuronate [periplasm]. 1-O-methyl-Beta-D-glucuronate via diffusion (extracellular), encoded by ompN or phoE or ompC or ompF.
- Myo-Inositol hexakisphosphate [extracellular space] -> Myo-Inositol hexakisphosphate [periplasm]. Myo-inositol phosphate transport via diffusion (extracellular to periplasm), no gene assigned.
- Novobiocin [extracellular space] <-> Novobiocin [periplasm]. Novobiocin transport via diffusion (extracellular to periplasm), no gene assigned.
- Octadecanoate (n-C18:0) [extracellular space] -> Octadecanoate (n-C18:0) [periplasm]. Octadecanoate transport via facilitated irreversible diffusion (extracellular to periplasm), encoded by fadL.
- Octadecenoate (n-C18:1) [extracellular space] -> Octadecenoate (n-C18:1) [periplasm]. Octadecenoate (n-C18:1) transport via facilitated irreversible diffusion (extracellular to periplasm), encoded by fadL.
- Protoheme [periplasm] -> Protoheme [extracellular space]. Protoheme transport irreversible out via diffusion (periplasm to extracellular), no gene assigned.
- Rifampin [extracellular space] <-> Rifampin [periplasm]. Rifampin transport via diffusion (extracellular to periplasm), no gene assigned.
- Sulphoquinovose [extracellular space] <-> Sulphoquinovose [periplasm]. Sulphoquinovose transport via diffusion, encoded by ompL.
- Tetradecanoate (n-C14:0) [extracellular space] -> Tetradecanoate (n-C14:0) [periplasm]. Tetradecanoate transport via facilitated irreversible diffusion (extracellular to periplasm), encoded by fadL.
- Tetradecenoate (n-C14:1) [extracellular space] -> Tetradecenoate (n-C14:1) [periplasm]. Tetradecenoate transport via facilitated irreversible diffusion (extracellular to periplasm), encoded by fadL.
- Uridine [extracellular space] <-> Uridine [periplasm]. Uridine transport via diffusion (extracellular to periplasm), encoded by tsx.

Genes: lamB, ompN, phoE, ompC, ompF, nanC, tsx, tonB, exbD, exbB, btuB, fhuE, cusC, cusB, cusF, cusA, fadL, ompL, fecA, fhuA, fepA